Pathway: Lipoic acid metabolism - Acetobacter pasteurianus IFO 3283-01
KEGG pathway apt00785
Organism: Acetobacter pasteurianus IFO 3283-01 (Prokaryotes > Bacteria > Alphaproteobacteria > Acetobacter)
Genes are placed on KEGG's reference pathway by orthology. The organism may not use every step.
Class: Metabolism > Metabolism of cofactors and vitamins

## Pyruvate oxidation, pyruvate => acetyl-CoA (module M00307, complete in this genome)
1. Pyruvate + Thiamin diphosphate => 2-(alpha-Hydroxyethyl)thiamine diphosphate. Pyruvate + Thiamin diphosphate <=> 2-(alpha-Hydroxyethyl)thiamine diphosphate + CO2 (R00014, EC 1.2.4.1). Catalysed by pyruvate dehydrogenase E1 component subunit alpha: APA01_12180; pyruvate dehydrogenase E1 component subunit beta: APA01_12170.
2. 2-(alpha-Hydroxyethyl)thiamine diphosphate + Enzyme N6-(lipoyl)lysine <=> [Dihydrolipoyllysine-residue acetyltransferase] S-acetyldihydrolipoyllysine + Thiamin diphosphate (R03270, EC 1.2.4.1). Catalysed by pyruvate dehydrogenase E1 component subunit alpha: APA01_12180; pyruvate dehydrogenase E1 component subunit beta: APA01_12170.
3. [Dihydrolipoyllysine-residue acetyltransferase] S-acetyldihydrolipoyllysine => Acetyl-CoA + Enzyme N6-(dihydrolipoyl)lysine. Acetyl-CoA + Enzyme N6-(dihydrolipoyl)lysine <=> CoA + [Dihydrolipoyllysine-residue acetyltransferase] S-acetyldihydrolipoyllysine (R02569, EC 2.3.1.12). Catalysed by pyruvate dehydrogenase E2 component (dihydrolipoyllysine-residue acetyltransferase): APA01_05960, APA01_12160.
  Alternative to steps 1-3: Pyruvate => Acetyl-CoA. Pyruvate + CoA + NAD+ <=> Acetyl-CoA + CO2 + NADH + H+ (R00209, EC 1.2.1.104). Catalysed by pyruvate dehydrogenase E1 component subunit alpha: APA01_12180; pyruvate dehydrogenase E1 component subunit beta: APA01_12170; dihydrolipoyl dehydrogenase: APA01_07680, APA01_12150; pyruvate dehydrogenase E2 component (dihydrolipoyllysine-residue acetyltransferase): APA01_05960, APA01_12160. Alternatively: 2 Reduced ferredoxin + Acetyl-CoA + CO2 + 2 H+ <=> 2 Oxidized ferredoxin + Pyruvate + CoA (R01196, EC 1.2.7.1). Catalysed by pyruvate-ferredoxin/flavodoxin oxidoreductase: APA01_14730. Alternatively: Pyruvate + CoA + Oxidized flavodoxin <=> Acetyl-CoA + CO2 + Reduced flavodoxin (R10866, EC 1.2.8.1). Catalysed by pyruvate-ferredoxin/flavodoxin oxidoreductase: APA01_14730.
4. Enzyme N6-(dihydrolipoyl)lysine <=> Enzyme N6-(lipoyl)lysine. Enzyme N6-(dihydrolipoyl)lysine + NAD+ <=> Enzyme N6-(lipoyl)lysine + NADH + H+ (R07618, EC 1.8.1.4). Catalysed by dihydrolipoyl dehydrogenase: APA01_07680, APA01_12150.

## Lipoic acid biosynthesis, plants and bacteria, octanoyl-ACP => dihydrolipoyl-E2/H (module M00881, complete in this genome)
1. Octanoyl-[acp] => [Lipoyl-carrier protein E2]-N6-octanoyl-L-lysine. Octanoyl-[acp] + Lipoyl-carrier protein E2 <=> [Lipoyl-carrier protein E2]-N6-octanoyl-L-lysine + Acyl-carrier protein (R12427, EC 2.3.1.181). Catalysed by lipoyl(octanoyl) transferase: APA01_11150.
2. [Lipoyl-carrier protein E2]-N6-octanoyl-L-lysine => Enzyme N6-(dihydrolipoyl)lysine. [Lipoyl-carrier protein E2]-N6-octanoyl-L-lysine + [Fe-S] cluster scaffold protein carrying a [4Fe-4S]2+ cluster + 2 S-Adenosyl-L-methionine + 2 Reduced [2Fe-2S] ferredoxin + 8 H+ <=> Enzyme N6-(dihydrolipoyl)lysine + [Fe-S] cluster scaffold protein + 2 Hydrogen sulfide + 4 Fe2+ + 2 L-Methionine + 2 5'-Deoxyadenosine + 2 Oxidized [2Fe-2S] ferredoxin (R12423, EC 2.8.1.8). Catalysed by lipoyl synthase: APA01_12140.
3. From the substrate of step 1: Octanoyl-[acp] => [Glycine cleavage system H]-N6-octanoyl-L-lysine. Octanoyl-[acp] + Glycine cleavage system H <=> [Glycine cleavage system H]-N6-octanoyl-L-lysine + Acyl-carrier protein (R12428, EC 2.3.1.181). Catalysed by lipoyl(octanoyl) transferase: APA01_11150.
4. [Glycine cleavage system H]-N6-octanoyl-L-lysine => Dihydrolipoylprotein. [Glycine cleavage system H]-N6-octanoyl-L-lysine + [Fe-S] cluster scaffold protein carrying a [4Fe-4S]2+ cluster + 2 S-Adenosyl-L-methionine + 2 Reduced [2Fe-2S] ferredoxin + 8 H+ <=> Dihydrolipoylprotein + [Fe-S] cluster scaffold protein + 2 Hydrogen sulfide + 4 Fe2+ + 2 L-Methionine + 2 5'-Deoxyadenosine + 2 Oxidized [2Fe-2S] ferredoxin (R12424, EC 2.8.1.8). Catalysed by lipoyl synthase: APA01_12140.

## Glycine cleavage system (module M00621, complete in this genome)
1. Glycine + Lipoylprotein <=> [Protein]-S8-aminomethyldihydrolipoyllysine + CO2 (R03425, EC 1.4.4.2). Catalysed by glycine cleavage system P protein (glycine dehydrogenase): APA01_24220.
2. [Protein]-S8-aminomethyldihydrolipoyllysine + Tetrahydrofolate <=> Dihydrolipoylprotein + 5,10-Methylenetetrahydrofolate + Ammonia (R04125, EC 2.1.2.10). Catalysed by glycine cleavage system T protein (aminomethyltransferase): APA01_24240.
3. Dihydrolipoylprotein <=> Lipoylprotein. Dihydrolipoylprotein + NAD+ <=> Lipoylprotein + NADH + H+ (R03815, EC 1.8.1.4). Catalysed by dihydrolipoyl dehydrogenase: APA01_07680, APA01_12150.
4. From the substrate of step 2: Glycine + Tetrahydrofolate => Ammonia + 5,10-Methylenetetrahydrofolate. Glycine + Tetrahydrofolate + NAD+ <=> 5,10-Methylenetetrahydrofolate + Ammonia + CO2 + NADH + H+ (R01221, EC 1.4.1.27). Catalysed by glycine cleavage system P protein (glycine dehydrogenase): APA01_24220; dihydrolipoyl dehydrogenase: APA01_07680, APA01_12150; glycine cleavage system T protein (aminomethyltransferase): APA01_24240; glycine cleavage system H protein: APA01_24230.

## Further reactions
  2-Oxoglutarate + Thiamin diphosphate => 3-Carboxy-1-hydroxypropyl-ThPP. 2-Oxoglutarate + Thiamin diphosphate <=> 3-Carboxy-1-hydroxypropyl-ThPP + CO2 (R00621, EC 1.2.4.2). Catalysed by 2-oxoglutarate dehydrogenase E1 component: APA01_07660.
  3-Carboxy-1-hydroxypropyl-ThPP + Enzyme N6-(lipoyl)lysine <=> [Dihydrolipoyllysine-residue succinyltransferase] S-succinyldihydrolipoyllysine + Thiamin diphosphate (R03316, EC 1.2.4.2). Catalysed by 2-oxoglutarate dehydrogenase E1 component: APA01_07660.
  [Dihydrolipoyllysine-residue succinyltransferase] S-glutaryldihydrolipoyllysine => Enzyme N6-(dihydrolipoyl)lysine + Glutaryl-CoA. Glutaryl-CoA + Enzyme N6-(dihydrolipoyl)lysine <=> CoA + [Dihydrolipoyllysine-residue succinyltransferase] S-glutaryldihydrolipoyllysine (R02571, EC 2.3.1.61). Catalysed by 2-oxoglutarate dehydrogenase E2 component (dihydrolipoamide succinyltransferase): APA01_07670.
  [Dihydrolipoyllysine-residue succinyltransferase] S-succinyldihydrolipoyllysine => Succinyl-CoA + Enzyme N6-(dihydrolipoyl)lysine. Succinyl-CoA + Enzyme N6-(dihydrolipoyl)lysine <=> CoA + [Dihydrolipoyllysine-residue succinyltransferase] S-succinyldihydrolipoyllysine (R02570, EC 2.3.1.61). Catalysed by 2-oxoglutarate dehydrogenase E2 component (dihydrolipoamide succinyltransferase): APA01_07670.

## Modules complete in this genome
  Glycine cleavage system (M00621)
  Pyruvate oxidation, pyruvate => acetyl-CoA (M00307)
  Lipoic acid biosynthesis, plants and bacteria, octanoyl-ACP => dihydrolipoyl-E2/H (M00881)
